One subsystem of The Consensus Genome-Scale Metabolic Model of Yeast (hongzhonglu/digital_cell_course), a genome-scale metabolic model of Saccharomyces cerevisiae S288C: 14 reactions and 20 genes.

1. phosphoglucomutase, EC 5.4.2.2
   D-glucose 6-phosphate <=> D-glucose 1-phosphate  (cytoplasm)
   Genes: PGM2 or PGM1
   Evidence: PMID 18042468, 8119301

2. phosphopentomutase, EC 5.4.2.2, 5.4.2.7
   alpha-D-ribose 1-phosphate(2-) <=> ribose-5-phosphate  (cytoplasm)
   Genes: PGM1 or PGM2 or PRM15

3. phosphoribosylpyrophosphate synthetase, EC 2.7.6.1
   ATP + ribose-5-phosphate => AMP + H+ + PRPP  (cytoplasm)
   Genes: (PRS1 and PRS2) or (PRS1 and PRS3) or (PRS1 and PRS4) or (PRS2 and PRS5) or (PRS4 and PRS5)
   Evidence: PMID 10212224

4. ribose-5-phosphate isomerase, EC 5.3.1.6
   D-ribulose 5-phosphate <=> ribose-5-phosphate  (cytoplasm)
   Genes: RKI1
   Evidence: PMID 9763699

5. transketolase 1, EC 2.2.1.1
   D-xylulose 5-phosphate + ribose-5-phosphate <=> glyceraldehyde 3-phosphate + sedoheptulose 7-phosphate  (cytoplasm)
   Genes: TKL2 or TKL1
   Evidence: PMID 8268320

6. transaldolase, EC 2.2.1.2
   glyceraldehyde 3-phosphate + sedoheptulose 7-phosphate <=> D-erythrose 4-phosphate + D-fructose 6-phosphate  (cytoplasm)
   Genes: NQM1 or TAL1
   Evidence: PMID 8300619

7. transketolase 2, EC 2.2.1.1
   D-erythrose 4-phosphate + D-xylulose 5-phosphate <=> D-fructose 6-phosphate + glyceraldehyde 3-phosphate  (cytoplasm)
   Genes: TKL2 or TKL1

8. D-Gluconate:NADP+ 5-oxidoreductase, EC 1.1.1.-, 1.1.1.69
   H+ + NADPH + 5-dehydro-D-gluconate => NADP(+) + D-gluconate  (cytoplasm)
   Note: added after the Biolog update (PR #149); rhea:23936;5-dehydro-D-gluconate_C Source

9. glucose 6-phosphate dehydrogenase, EC 1.1.1.49
   D-glucose 6-phosphate + NADP(+) => 6-O-phosphono-D-glucono-1,5-lactone + H+ + NADPH  (cytoplasm)
   Genes: ZWF1
   Evidence: PMID 2269430

10. 6-phosphogluconolactonase, EC 3.1.1.31
   6-O-phosphono-D-glucono-1,5-lactone + H2O => 6-phospho-D-gluconate + H+  (cytoplasm)
   Genes: SOL4 or SOL3
   Evidence: PMID 14454532

11. phosphogluconate dehydrogenase, EC 1.1.1.44
   6-phospho-D-gluconate + NADP(+) => CO2 + D-ribulose 5-phosphate + NADPH  (cytoplasm)
   Genes: GND2 or GND1
   Evidence: PMID 24626

12. ribulose 5-phosphate 3-epimerase, EC 5.1.3.1
   D-ribulose 5-phosphate <=> D-xylulose 5-phosphate  (cytoplasm)
   Genes: RPE1
   Evidence: PMID 9032985

13. ATP:D-Gluconate 6-phosphotransferase, EC 2.7.1.12
   ATP + D-gluconate <=> 6-phospho-D-gluconate + ADP + H+  (cytoplasm)
   Genes: YDR248C
   Note: added after new annotation (PR #142)

14. 6-phosphogluconate phosphatase, EC 3.1.3.-, 3.1.3.2, 3.1.3.29
   6-phospho-D-gluconate + H2O => phosphate + D-gluconate  (cytoplasm)
   Note: metabolites observed in metabolomics data (PR #156) | model.S(610,3928) curated (PR #222)

Subsystem: Pentose phosphate pathway